# Folate transport and metabolism - Chlamydia trachomatis D-EC
KEGG pathway ctd04981
Organism: Chlamydia trachomatis D-EC (Prokaryotes > Bacteria > Chlamydiota > Chlamydia)
Projected from a reference pathway through KEGG orthologs, so not all of it need apply to this organism.
Class: Organismal Systems > Digestive system

Genes
- ygfA (CTDEC_0649): 5-formyltetrahydrofolate cyclo-ligase [K01934; EC 6.3.3.2]
- folA (CTDEC_0612): Dihydrofolate reductase [K00287; EC 1.5.1.3]
- glyA (CTDEC_0432): Serine hydroxymethyltransferase [K00600; EC 2.1.2.1]
